2702.499 (emmamglass/bacterialvaginosis_interactions): Galactose metabolism
Organism: Gardnerella vaginalis
4 reactions and 7 genes.
The model file names no subsystems; reactions are grouped by the subsystem or pathway that their identifiers have in BiGG, VMH, KEGG or MetaCyc, so a group may be only a fragment of its pathway.
Identifiers like gvg:HMPREF0421_21097 are KEGG genes, often of other species, which seem to stand in for this genome's matching genes.

reaction | equation | compartment | EC | gene rule | PMID
UDPglucose:alpha-D-galactose-1-phosphate uridylyltransferase | UDP-glucose + D-Galactose 1-phosphate ⇌ UDP-galactose + Glucose-1-phosphate | cytosol | 2.7.7.12 | gvg:HMPREF0421_21097 | -
4-epimerase | UDP-glucose ⇌ UDP-galactose | cytosol | 5.1.3.2 | con:TQ29_09885 or gva:HMPREF0424_1119 | -
UDP-D-galactopyranose furanomutase | UDP-galactose ⇌ UDP-D-galacto-1,4-furanose | cytosol | 5.4.99.9 | gvg:HMPREF0421_20414 or lacy:A4V08_23345 | -
Sucrose Alpha-Glucohydrolase | Sucrose + H2O ⇌ D-Fructose + ALPHA-D-GLUCOSE | cytosol | 3.2.1.10, 3.2.1.20, 3.2.1.26 | gvh:HMPREF9231_0082 or gwc:GWCH70_0704 | -